Path2Models BMID000000141834: Histidine metabolism
Organism: Corynebacterium diphtheriae (strain INCA 402)
10 reactions and 22 genes.
The model assigns no subsystems; reactions are grouped by the KEGG pathway of their KEGG reaction, so a group may be only a fragment of its pathway. Arrows are two-way because the pipeline did not curate directions.

reaction | equation | compartment | EC | gene rule | PMID
1-(5-phospho-D-ribosyl)-ATP:diphosphate phospho-alpha-D-ribosyl-transferase | ATP + 5-phosphoribosyl diphosphate <-> diphosphate(3-) + 1-(5-phospho-D-ribosyl)-ATP | intracellular | 2.4.2.17 | CDB402_1165 or MetaCyc_GI1X_1193_MONOMER | -
Phosphoribosyl-ATP pyrophosphohydrolase | H(+) + diphosphate(3-) + 1-(5-phosphoribosyl)-5'-AMP <-> 1-(5-phospho-D-ribosyl)-ATP + H2O | intracellular | 3.6.1.31 | CDB402_1166 or MetaCyc_GI1X_1194_MONOMER | -
5-Amino-2-oxopentanoate:2-oxoglutarate aminotransferase | 3-(imidazol-4-yl)-2-oxopropyl phosphate(2-) + L-glutamate <-> L-histidinol phosphate(1-) + 2-oxoglutarate | intracellular | 2.6.1.9 | CDB402_0145 or CDB402_1470 or CDB402_1572 or MetaCyc_GI1X_1501_MONOMER | -
L-Histidinol-phosphate phosphohydrolase | L-histidinol(1+) + phosphate <-> L-histidinol phosphate(1-) + H2O | intracellular | 3.1.3.15 | CDB402_0656 or MetaCyc_GI1X_671_MONOMER | -
D-erythro-1-(Imidazol-4-yl)glycerol 3-phosphate hydro-lyase | 3-(imidazol-4-yl)-2-oxopropyl phosphate(2-) + H2O <-> D-erythro-1-(imidazol-4-yl)glycerol 3-phosphate(2-) | intracellular | 4.2.1.19 | CDB402_1469 or MetaCyc_GI1X_1500_MONOMER | -
R04558 | H(+) + D-erythro-1-(imidazol-4-yl)glycerol 3-phosphate(2-) + 5-amino-1-(5-phospho-D-ribosyl)imidazole-4-carboxamide(2-) + L-glutamate <-> 5-[(5-phospho-1-deoxy-D-ribulos-1-ylimino)methylamino]-1-(5-phospho-D-ribosyl)imidazole-4-carboxamide + L-glutamine zwitterion | intracellular | 2.4.2.-, 4.1.3.- | CDB402_1463 or CDB402_1466 or MetaCyc_GI1X_1494_MONOMER or MetaCyc_GI1X_1497_MONOMER | -
N-(5'-Phospho-D-ribosylformimino)-5-amino-1- (5''-phospho-D-ribosyl)-4-imidazolecarboxamide ketol-isomerase | 1-(5-phospho-D-ribosyl)-5-[(5-phospho-D-ribosylamino)methylideneamino]imidazole-4-carboxamide(4-) <-> 5-[(5-phospho-1-deoxy-D-ribulos-1-ylimino)methylamino]-1-(5-phospho-D-ribosyl)imidazole-4-carboxamide | intracellular | 5.3.1.16 | CDB402_1465 or MetaCyc_GI1X_1496_MONOMER | -
1-(5-phospho-D-ribosyl)-AMP 1,6-hydrolase | 1-(5-phospho-D-ribosyl)-5-[(5-phospho-D-ribosylamino)methylideneamino]imidazole-4-carboxamide(4-) <-> 1-(5-phosphoribosyl)-5'-AMP + H2O | intracellular | 3.5.4.19 | CDB402_1462 or MetaCyc_GI1X_1493_MONOMER | -
L-histidinal:NAD+ oxidoreductase | H2O + L-histidinal + NAD(+) <-> 2 H(+) + NADH(2-) + L-histidine zwitterion | intracellular | 1.1.1.23 | CDB402_1471 or MetaCyc_GI1X_1502_MONOMER | -
L-Histidinol:NAD+ oxidoreductase | H(+) + NADH(2-) + L-histidinal <-> L-histidinol(1+) + NAD(+) | intracellular | 1.1.1.23 | CDB402_1471 or MetaCyc_GI1X_1502_MONOMER | -